mergedModel (LewisLabUCSD/celegans_reconciliation): Transport (part 1 of 2)
Organism: Caenorhabditis elegans
442 reactions and 16 genes.

- Isovaleryl-CoA [cytosol] <-> Isovaleryl-CoA [mitochondrion]. Isovaleryl-CoA transport, encoded by TBD. GENE_LIST:
Equation: ivcoa[c] = ivcoa[m]
- D-Gluconate [extracellular space] <-> D-Gluconate [cytosol]. gluconate transport, encoded by ND. GENE_LIST:
Equation: glcn[e] = glcn[c]
- Thiamin [extracellular space] <-> Thiamin [cytosol]. thiamine uptake, encoded by TBD. GENE_LIST:
Equation: thm[e] = thm[c]
- Thiamin [cytosol] -> Thiamin [mitochondrion]. Thiamin transport, encoded by ND. GENE_LIST:
Equation: thm[c] = thm[m]
- Thiamine diphosphate [cytosol] -> Thiamine diphosphate [mitochondrion]. thiamine transport to mitochondria, encoded by ND. GENE_LIST:
Equation: thmpp[c] = thmpp[m]
- Riboflavin [extracellular space] -> Riboflavin [cytosol]. riboflavin transport in via proton symport, encoded by rft-1 [WBGene00044637] or rft-2 [WBGene00021626]. GENE_LIST: rft-2; rft-1
Equation: ribflv[e] = ribflv[c]
- Riboflavin [cytosol] <-> Riboflavin [mitochondrion]. Riboflavin transport, encoded by ND. GENE_LIST:
Equation: ribflv[c] = ribflv[m]
- (S)-2-Hydroxyglutarate [cytosol] <-> (S)-2-Hydroxyglutarate [extracellular space]. 2-hydroxyglutarate transport, encoded by TBD. GENE_LIST:
Equation: 2hglut[c] = 2hglut[e]
- sedoheptulose [cytosol] <-> sedoheptulose [extracellular space]. sedoheptulose transport, encoded by ND. GENE_LIST:
Equation: sedh[c] = sedh[e]
- ATP [cytosol] + H2O [cytosol] + Molybdate [extracellular space] -> ADP [cytosol] + H+ [cytosol] + Phosphate [cytosol] + Molybdate [cytosol]. molybdate transport, encoded by ND. GENE_LIST:
Equation: atp[c] + h2o[c] + mobd[e] = adp[c] + h[c] + mobd[c] + pi[c]
- beta-Carotene [cytosol] <-> beta-Carotene [extracellular space]. beta carotene transport, encoded by ND. GENE_LIST:
Equation: caro[c] = caro[e]
- N-acetyl-L-ornithine [extracellular space] -> N-acetyl-L-ornithine [cytosol]. transport of N-acetyl ornithine, encoded by ND. GENE_LIST:
Equation: acorn[e] = acorn[c]
- 2-Hydroxyphenylacetate [cytosol] -> 2-Hydroxyphenylacetate [extracellular space]. 2-Hydroxyphenylacetate transport, encoded by ND. GENE_LIST:
Equation: 2hyoxplac[c] = 2hyoxplac[e]
- Phenethylamine [cytosol] -> Phenethylamine [extracellular space]. Phenethylamine transport, encoded by ND. GENE_LIST:
Equation: peamn[c] = peamn[e]
- 2-Phenylacetamide [cytosol] -> 2-Phenylacetamide [extracellular space]. 2-Phenylacetamide transport, encoded by ND. GENE_LIST:
Equation: pad[c] = pad[e]
- enol-Phenylpyruvate [cytosol] -> enol-Phenylpyruvate [extracellular space]. 2-Hydroxy-3-phenylpropenoate transport, encoded by ND. GENE_LIST:
Equation: enphpyr[c] = enphpyr[e]
- all-trans-Nonaprenyl diphosphate [cytosol] <-> all-trans-Nonaprenyl diphosphate [mitochondrion]. all-trans-Nonaprenyl diphosphate transport into mitochondria, encoded by ND. GENE_LIST:
Equation: nonadp[c] = nonadp[m]
- Propionate (n-C3:0) [extracellular space] <-> Propionate (n-C3:0) [cytosol]. propionate transport into and out of cytosol, encoded by ND. GENE_LIST:
Equation: ppa[e] = ppa[c]
- Propionate (n-C3:0) [cytosol] <-> Propionate (n-C3:0) [mitochondrion]. propionate transfer between mitochondria and cytosol, encoded by ND. GENE_LIST:
Equation: ppa[c] = ppa[m]
- hydroxide ion [cytosol] <-> hydroxide ion [extracellular space]. hydroxide transport, encoded by NA. GENE_LIST:
Equation: oh1[c] = oh1[e]
- hydroxide ion [cytosol] + 5-Formyltetrahydrofolate [extracellular space] <-> hydroxide ion [extracellular space] + 5-Formyltetrahydrofolate [cytosol]. 5-Formyltetrahydrofolate and hydroxide ion transport, encoded by ND. GENE_LIST:
Equation: 5fthf[e] + oh1[c] = 5fthf[c] + oh1[e]
- hydroxide ion [cytosol] + 5,6,7,8-Tetrahydrofolate [extracellular space] <-> 5,6,7,8-Tetrahydrofolate [cytosol] + hydroxide ion [extracellular space]. 5,6,7,8-Tetrahydrofolate and hydroxide ion transport, encoded by ND. GENE_LIST:
Equation: oh1[c] + thf[e] = oh1[e] + thf[c]
- 5,6,7,8-Tetrahydrofolate [cytosol] <-> 5,6,7,8-Tetrahydrofolate [mitochondrion]. 5,6,7,8-Tetrahydrofolate transport, encoded by ND. GENE_LIST:
Equation: thf[c] = thf[m]
- Ubiquinone-8 [cytosol] <-> Ubiquinone-8 [mitochondrion]. Bacterial ubiquinone transport (cytosol/mitochondria), encoded by TBD. GENE_LIST:
Equation: q8[c] = q8[m]
- Cellobiose [cytosol] <-> Cellobiose [extracellular space]. cellobiose transport, encoded by ND. GENE_LIST:
Equation: clb[c] = clb[e]
- 7alpha-Hydroxy-3-oxo-4-cholestenoate [extracellular space] <-> 7alpha-Hydroxy-3-oxo-4-cholestenoate [cytosol]. cholestenoate transport, encoded by ND. GENE_LIST:
Equation: 7a3o4chlstnt[e] = 7a3o4chlstnt[c]
- 7alpha-Hydroxy-3-oxo-4-cholestenoate [cytosol] <-> 7alpha-Hydroxy-3-oxo-4-cholestenoate [mitochondrion]. cholestenoate transport (cytosol/mitochondria), encoded by ND. GENE_LIST:
Equation: 7a3o4chlstnt[c] = 7a3o4chlstnt[m]
- Lactose [extracellular space] <-> Lactose [cytosol]. Lactose transport via proton symport, encoded by ND. GENE_LIST:
Equation: lcts[e] = lcts[c]
- D-Glucuronate [extracellular space] <-> D-Glucuronate [cytosol]. glucuronic acid transport, encoded by ND. GENE_LIST:
Equation: glcur[e] = glcur[c]
- D-Glucarate [extracellular space] <-> D-Glucarate [cytosol]. glucaric acid transport, encoded by ND. GENE_LIST:
Equation: glcr[e] = glcr[c]
- glycolate [extracellular space] <-> glycolate [cytosol]. glycolate transport via proton symport, reversible, encoded by ND. GENE_LIST:
Equation: glyclt[e] = glyclt[c]
- trimethylamine [extracellular space] <-> trimethylamine [cytosol]. trimethylamine transport, encoded by ND. GENE_LIST:
Equation: tma[e] = tma[c]
- ATP [cytosol] + Phosphate [mitochondrion] -> Phosphate [cytosol] + ATP [mitochondrion]. atp transport into mitochondria, encoded by ND. GENE_LIST:
Equation: atp[c] + pi[m] = pi[c] + atp[m]
- Methylglyoxal [cytosol] -> Methylglyoxal [mitochondrion]. methylglyoxal transport, encoded by TBD. GENE_LIST:
Equation: mthgxl[c] = mthgxl[m]
- Fe3+ [cytosol] <-> Fe3+ [mitochondrion]. iron transport (cytosol/mitochondria), encoded by ND. GENE_LIST:
Equation: fe3[c] = fe3[m]
- D-3-Amino-isobutanoate [cytosol] <-> D-3-Amino-isobutanoate [mitochondrion]. D-3-Amino-isobutanoate transport (cytosol/mitochondria), encoded by ND. GENE_LIST:
Equation: 3aib-D[c] = 3aib-D[m]
- Propylene glycol [extracellular space] <-> Propylene glycol [cytosol]. propanediol transport, encoded by ND. GENE_LIST:
Equation: 12ppd-R[e] = 12ppd-R[c]
- N6,N6,N6-Trimethyl-L-lysine [cytosol] <-> N6,N6,N6-Trimethyl-L-lysine [mitochondrion]. Trimethyl lysine transport to mitochondria, encoded by TBD. GENE_LIST:
Equation: tmlys[c] = tmlys[m]
- 3-Hydroxy-N6,N6,N6-trimethyl-L-lysine [cytosol] <-> 3-Hydroxy-N6,N6,N6-trimethyl-L-lysine [mitochondrion]. 3-hydroxy trimethyl lysine transport from mitochondria, encoded by TBD. GENE_LIST:
Equation: 3htmelys[c] = 3htmelys[m]
- Selenite [cytosol] <-> Selenite [extracellular space]. selenite transport, encoded by TBD. GENE_LIST:
Equation: selnt[c] = selnt[e]
- L-sulfolactate [cytosol] <-> L-sulfolactate [mitochondrion]. L-sulfolactate transport, encoded by ND. GENE_LIST:
Equation: sl-L[c] = sl-L[m]
- L-sulfolactate [cytosol] -> L-sulfolactate [extracellular space]. L-sulfolactate transport (cytosol to extracellular), encoded by ND. GENE_LIST:
Equation: sl-L[c] = sl-L[e]
- Selenocysteine [cytosol] <-> Selenocysteine [extracellular space]. Selenocysteine transport, encoded by ND. GENE_LIST:
Equation: selcys[c] = selcys[e]
- FMN [extracellular space] -> FMN [cytosol]. FMN transport into cytoplasm, encoded by ND. GENE_LIST:
Equation: fmn[e] = fmn[c]
- L-Allo-threonine [cytosol] <-> L-Allo-threonine [extracellular space]. L-allo-threonine transport, encoded by ND. GENE_LIST:
Equation: athr-L[c] = athr-L[e]
- L-Selenomethionine [extracellular space] -> L-Selenomethionine [cytosol]. Selenomethionine transport, encoded by ND. GENE_LIST:
Equation: selmeth[e] = selmeth[c]
- 1-Acyl-sn-glycero-3-phosphoglycerol [extracellular space] -> 1-Acyl-sn-glycero-3-phosphoglycerol [cytosol]. 1-Acyl-sn-glycero-3-phosphoglycerol transport, encoded by ND. GENE_LIST:
Equation: lpglyc[e] = lpglyc[c]
- 1-Acyl-sn-glycero-3-phosphoserine [extracellular space] -> 1-Acyl-sn-glycero-3-phosphoserine [cytosol]. 1-Acyl-sn-glycero-3-phosphoserine transport, encoded by ND. GENE_LIST:
Equation: acg3ps[e] = acg3ps[c]
- Ubiquinone-8 [cytosol] <-> Ubiquinone-8 [extracellular space]. Bacterial ubiquinone uptake, encoded by TBD. GENE_LIST:
Equation: q8[c] = q8[e]
- N-Acetyl-D-glucosamine [cytosol] <-> N-Acetyl-D-glucosamine [extracellular space]. N-acetylglucosamine uptake, encoded by TBD. GENE_LIST:
Equation: acgam[c] = acgam[e]
- H+ [cytosol] <-> H+ [extracellular space]. proton transport, encoded by NA. GENE_LIST:
Equation: h[c] = h[e]
- Trehalose [cytosol] <-> Trehalose [extracellular space]. Trehalose transport, encoded by TBD. GENE_LIST:
Equation: tre[c] = tre[e]
- Xanthurenic acid [cytosol] <-> Xanthurenic acid [extracellular space]. xanthurenate transport, encoded by ND. GENE_LIST:
Equation: xanate[c] = xanate[e]
- Folate [cytosol] <-> Folate [extracellular space]. folate transport, encoded by folt-1 [WBGene00007388]. GENE_LIST: folt-1
Equation: fol[c] = fol[e]
- D-Glucose [cytosol] <-> D-Glucose [extracellular space]. glucose transport, encoded by fdgt-1 [WBGene00019207]. GENE_LIST: fgt-1
Equation: glc-D[c] = glc-D[e]
- Indole-3-acetate [cytosol] <-> Indole-3-acetate [extracellular space]. Indole-3-acetate transport, encoded by ND. GENE_LIST:
Equation: ind3ac[c] = ind3ac[e]
- Stachyose [cytosol] <-> Stachyose [extracellular space]. Stachyose transport, encoded by ND. GENE_LIST:
Equation: stachyose[c] = stachyose[e]
- N-Methylhistamine [cytosol] <-> N-Methylhistamine [extracellular space]. Methylhistamine transport, encoded by ND. GENE_LIST:
Equation: mhista[c] = mhista[e]
- 5-Hydroxyindoleacetate [cytosol] <-> 5-Hydroxyindoleacetate [extracellular space]. 5-Hydroxyindoleacetate transport, encoded by ND. GENE_LIST:
Equation: 5hoxindoa[c] = 5hoxindoa[e]
- Testosterone [cytosol] <-> Testosterone [extracellular space]. testosterone transport, encoded by ND. GENE_LIST:
Equation: tststerone[c] = tststerone[e]
- N-Acetyl-D-galactosamine [cytosol] <-> N-Acetyl-D-galactosamine [extracellular space]. N-acetylgalactosamine transport, encoded by ND. GENE_LIST:
Equation: acgal[c] = acgal[e]
- L-Histidine [extracellular space] <-> L-Histidine [cytosol]. L-Histidine transport, encoded by ND. GENE_LIST:
Equation: his-L[e] = his-L[c]
- L-Histidine [mitochondrion] <-> L-Histidine [cytosol]. L-Histidine transport, encoded by ND. GENE_LIST:
Equation: his-L[m] = his-L[c]
- Phosphate [extracellular space] <-> Phosphate [cytosol]. Phosphate transport, encoded by ND. GENE_LIST:
Equation: pi[e] = pi[c]
- Fumarate [extracellular space] <-> Fumarate [cytosol]. Fumarate transport, encoded by ND. GENE_LIST:
Equation: fum[e] = fum[c]
- Fumarate [cytosol] + Thiosulfate [mitochondrion] <-> Fumarate [mitochondrion] + Thiosulfate [cytosol]. Thiosulfate and Fumarate transport, encoded by ND. GENE_LIST:
Equation: fum[c] + tsul[m] = fum[m] + tsul[c]
- Phosphate [mitochondrion] + Fumarate [cytosol] <-> Phosphate [cytosol] + Fumarate [mitochondrion]. Phosphate and Fumarate transport, encoded by ND. GENE_LIST:
Equation: fum[c] + pi[m] = fum[m] + pi[c]
- Fumarate [cytosol] + Sulfite [mitochondrion] <-> Fumarate [mitochondrion] + Sulfite [cytosol]. Sulfite and Fumarate transport, encoded by ND. GENE_LIST:
Equation: fum[c] + so3[m] = fum[m] + so3[c]
- Fumarate [cytosol] + Sulfate [mitochondrion] <-> Fumarate [mitochondrion] + Sulfate [cytosol]. Fumarate and Sulfate transport, encoded by ND. GENE_LIST:
Equation: fum[c] + so4[m] = fum[m] + so4[c]
- Fumarate [mitochondrion] + Succinate [cytosol] -> Succinate [mitochondrion] + Fumarate [cytosol]. Succinate and Fumarate transport, encoded by ND. GENE_LIST:
Equation: fum[m] + succ[c] = fum[c] + succ[m]
- Fumarate [cytosol] + Flavin adenine dinucleotide reduced [mitochondrion] -> Flavin adenine dinucleotide oxidized [mitochondrion] + Succinate [cytosol]. Mixed transport, encoded by ND. GENE_LIST:
Equation: fadh2[m] + fum[c] = fad[m] + succ[c]
- Succinate [extracellular space] <-> Succinate [cytosol]. Succinate transport, encoded by ND. GENE_LIST:
Equation: succ[e] = succ[c]
- Succinate [mitochondrion] + L-Malate [cytosol] <-> L-Malate [mitochondrion] + Succinate [cytosol]. Succinate and L-Malate transport, encoded by ND. GENE_LIST:
Equation: mal-L[c] + succ[m] = mal-L[m] + succ[c]
- Sulfite [mitochondrion] + L-Malate [cytosol] <-> L-Malate [mitochondrion] + Sulfite [cytosol]. Sulfite and L-Malate transport, encoded by ND. GENE_LIST:
Equation: mal-L[c] + so3[m] = mal-L[m] + so3[c]
- Thiosulfate [mitochondrion] + L-Malate [cytosol] <-> L-Malate [mitochondrion] + Thiosulfate [cytosol]. Thiosulfate and L-Malate transport, encoded by ND. GENE_LIST:
Equation: mal-L[c] + tsul[m] = mal-L[m] + tsul[c]
- Phosphate [mitochondrion] + L-Malate [cytosol] <-> Phosphate [cytosol] + L-Malate [mitochondrion]. Phosphate and L-Malate transport, encoded by ND. GENE_LIST:
Equation: mal-L[c] + pi[m] = mal-L[m] + pi[c]
- Citrate [cytosol] + L-Malate [mitochondrion] <-> Citrate [mitochondrion] + L-Malate [cytosol]. L-Malate and Citrate transport, encoded by ND. GENE_LIST:
Equation: cit[c] + mal-L[m] = cit[m] + mal-L[c]
- Citrate [cytosol] + Phosphoenolpyruvate [mitochondrion] <-> Phosphoenolpyruvate [cytosol] + Citrate [mitochondrion]. Phosphoenolpyruvate and Citrate transport, encoded by ND. GENE_LIST:
Equation: cit[c] + pep[m] = cit[m] + pep[c]
- Citrate [cytosol] + Isocitrate [mitochondrion] <-> Citrate [mitochondrion] + Isocitrate [cytosol]. Isocitrate and Citrate transport, encoded by ND. GENE_LIST:
Equation: cit[c] + icit[m] = cit[m] + icit[c]
- L-Malate [extracellular space] <-> L-Malate [cytosol]. L-Malate transport, encoded by ND. GENE_LIST:
Equation: mal-L[e] = mal-L[c]
- L-Malate [cytosol] + Sulfate [mitochondrion] <-> L-Malate [mitochondrion] + Sulfate [cytosol]. L-Malate and Sulfate transport, encoded by ND. GENE_LIST:
Equation: mal-L[c] + so4[m] = mal-L[m] + so4[c]
- 2-Oxoglutarate [mitochondrion] + L-Malate [cytosol] <-> 2-Oxoglutarate [cytosol] + L-Malate [mitochondrion]. 2-Oxoglutarate and L-Malate transport, encoded by ND. GENE_LIST:
Equation: akg[m] + mal-L[c] = akg[c] + mal-L[m]
- 2-Oxoglutarate [mitochondrion] + 2-Oxoadipate [cytosol] <-> 2-Oxoglutarate [cytosol] + 2-Oxoadipate [mitochondrion]. 2-oxoadipate shuttle (cytosol/mitochondria), encoded by ND. GENE_LIST:
Equation: 2oxoadp[c] + akg[m] = 2oxoadp[m] + akg[c]
- 2-Oxoadipate [mitochondrion] -> 2-Oxoadipate [cytosol]. 2-Oxoadipate transport, encoded by ND. GENE_LIST:
Equation: 2oxoadp[m] = 2oxoadp[c]
- 2-Oxoglutarate [extracellular space] <-> 2-Oxoglutarate [cytosol]. 2-Oxoglutarate transport, encoded by ND. GENE_LIST:
Equation: akg[e] = akg[c]
- 2 Sodium [extracellular space] + Sulfate [extracellular space] <-> Sulfate [cytosol] + 2 Sodium [cytosol]. Sodium and Sulfate transport, encoded by ND. GENE_LIST:
Equation: (2.0) na1[e] + so4[e] = (2.0) na1[c] + so4[c]
- 3 Sodium [extracellular space] + Sulfate [extracellular space] <-> Sulfate [cytosol] + 3 Sodium [cytosol]. Sodium and Sulfate transport, encoded by ND. GENE_LIST:
Equation: (3.0) na1[e] + so4[e] = (3.0) na1[c] + so4[c]
- 3 Sodium [extracellular space] + Thiosulfate [extracellular space] <-> Thiosulfate [cytosol] + 3 Sodium [cytosol]. Thiosulfate and Sodium transport, encoded by ND. GENE_LIST:
Equation: (3.0) na1[e] + tsul[e] = (3.0) na1[c] + tsul[c]
- Phosphate [mitochondrion] + Succinate [cytosol] <-> Phosphate [cytosol] + Succinate [mitochondrion]. Succinate and Phosphate transport, encoded by ND. GENE_LIST:
Equation: pi[m] + succ[c] = pi[c] + succ[m]
- L-Lysine [extracellular space] <-> L-Lysine [cytosol]. L-Lysine transport, encoded by ND. GENE_LIST:
Equation: lys-L[e] = lys-L[c]
- L-Lysine [cytosol] <-> L-Lysine [mitochondrion]. L-Lysine transport, encoded by ND. GENE_LIST:
Equation: lys-L[c] = lys-L[m]
- Xanthine [extracellular space] <-> Xanthine [cytosol]. Xanthine transport, encoded by ND. GENE_LIST:
Equation: xan[e] = xan[c]
- ADP [mitochondrion] + dATP [cytosol] -> ADP [cytosol] + dATP [mitochondrion]. dATP and ADP transport, encoded by ND. GENE_LIST:
Equation: adp[m] + datp[c] = adp[c] + datp[m]
- ATP [mitochondrion] + dATP [cytosol] -> ATP [cytosol] + dATP [mitochondrion]. dATP and ATP transport, encoded by ND. GENE_LIST:
Equation: atp[m] + datp[c] = atp[c] + datp[m]
- Octanoyl-CoA (n-C8:0CoA) [cytosol] -> Octanoyl-CoA (n-C8:0CoA) [mitochondrion]. Octanoyl-CoA (n-C8:0CoA) transport, encoded by ND. GENE_LIST:
Equation: occoa[c] = occoa[m]
- CDP diacylglycerol [cytosol] <-> CDP diacylglycerol [mitochondrion]. CDP diacylglycerol  transport, encoded by ND. GENE_LIST:
Equation: cdpdag[c] = cdpdag[m]
- beta-Alanine [cytosol] <-> beta-Alanine [mitochondrion]. beta-Alanine transport, encoded by ND. GENE_LIST:
Equation: ala-B[c] = ala-B[m]
- octadecanoate (n-C18:0) [extracellular space] <-> octadecanoate (n-C18:0) [cytosol]. octadecanoate (n-C18:0) transport, encoded by ND. GENE_LIST:
Equation: ocdca[e] = ocdca[c]
- Urea [extracellular space] <-> Urea [cytosol]. Urea transport, encoded by ND. GENE_LIST:
Equation: urea[e] = urea[c]
- Deoxyinosine [extracellular space] <-> Deoxyinosine [cytosol]. Deoxyinosine transport, encoded by ND. GENE_LIST:
Equation: din[e] = din[c]
- D-Fructose [extracellular space] <-> D-Fructose [cytosol]. D-Fructose transport, encoded by ND. GENE_LIST:
Equation: fru[e] = fru[c]
- Androsterone [extracellular space] <-> Androsterone [cytosol]. Androsterone transport, encoded by ND. GENE_LIST:
Equation: andrstrn[e] = andrstrn[c]
- L-Isoleucine [extracellular space] <-> L-Isoleucine [cytosol]. L-Isoleucine transport, encoded by ND. GENE_LIST:
Equation: ile-L[e] = ile-L[c]
- L-Isoleucine [cytosol] <-> L-Isoleucine [mitochondrion]. L-Isoleucine transport, encoded by ND. GENE_LIST:
Equation: ile-L[c] = ile-L[m]
- L-Valine [extracellular space] <-> L-Valine [cytosol]. L-Valine transport, encoded by ND. GENE_LIST:
Equation: val-L[e] = val-L[c]
- L-Valine [cytosol] <-> L-Valine [mitochondrion]. L-Valine transport, encoded by ND. GENE_LIST:
Equation: val-L[c] = val-L[m]
- Fe2+ [extracellular space] -> Fe2+ [cytosol]. Fe2+ transport, encoded by ND. GENE_LIST:
Equation: fe2[e] = fe2[c]
- Fe2+ [cytosol] -> Fe2+ [mitochondrion]. Fe2+ transport, encoded by ND. GENE_LIST:
Equation: fe2[c] = fe2[m]
- Hydrogen cyanide [extracellular space] <-> Hydrogen cyanide [cytosol]. Hydrogen cyanide transport, encoded by ND. GENE_LIST:
Equation: cyan[e] = cyan[c]
- Hydrogen cyanide [cytosol] <-> Hydrogen cyanide [mitochondrion]. Hydrogen cyanide transport, encoded by ND. GENE_LIST:
Equation: cyan[c] = cyan[m]
- L-Glutamate [extracellular space] <-> L-Glutamate [cytosol]. L-Glutamate transport, encoded by ND. GENE_LIST:
Equation: glu-L[e] = glu-L[c]
- L-Glutamate [cytosol] <-> L-Glutamate [mitochondrion]. L-Glutamate transport, encoded by ND. GENE_LIST:
Equation: glu-L[c] = glu-L[m]
- Xanthosine [extracellular space] -> Xanthosine [cytosol]. Xanthosine transport, encoded by ND. GENE_LIST:
Equation: xtsn[e] = xtsn[c]
- Putrescine [extracellular space] -> Putrescine [cytosol]. Putrescine transport, encoded by ND. GENE_LIST:
Equation: ptrc[e] = ptrc[c]
- (R)-Pantothenate [extracellular space] <-> (R)-Pantothenate [cytosol]. (R)-Pantothenate transport, encoded by ND. GENE_LIST:
Equation: pnto-R[e] = pnto-R[c]
- Formate [mitochondrion] <-> Formate [cytosol]. Formate transport, encoded by ND. GENE_LIST:
Equation: for[m] = for[c]
- Formate [extracellular space] <-> Formate [cytosol]. Formate transport, encoded by ND. GENE_LIST:
Equation: for[e] = for[c]
- Pyridoxal 5-phosphate [cytosol] <-> Pyridoxal 5-phosphate [mitochondrion]. Pyridoxal 5'-phosphate transport, encoded by ND. GENE_LIST:
Equation: pydx5p[c] = pydx5p[m]
- Aminoacetone [mitochondrion] -> Aminoacetone [cytosol]. Aminoacetone transport, encoded by ND. GENE_LIST:
Equation: aact[m] = aact[c]
- ATP [mitochondrion] + dGTP [cytosol] -> ATP [cytosol] + dGTP [mitochondrion]. dGTP and ATP transport, encoded by ND. GENE_LIST:
Equation: atp[m] + dgtp[c] = atp[c] + dgtp[m]
- 10-Formyltetrahydrofolate [cytosol] <-> 10-Formyltetrahydrofolate [mitochondrion]. 10-Formyltetrahydrofolate transport, encoded by ND. GENE_LIST:
Equation: 10fthf[c] = 10fthf[m]
- 2 Sodium [extracellular space] + Glycine betaine [extracellular space] <-> 2 Sodium [cytosol] + Glycine betaine [cytosol]. Glycine betaine and Sodium transport, encoded by ND. GENE_LIST:
Equation: glyb[e] + (2.0) na1[e] = glyb[c] + (2.0) na1[c]
- Glycine betaine [mitochondrion] <-> Glycine betaine [cytosol]. Glycine betaine transport, encoded by ND. GENE_LIST:
Equation: glyb[m] = glyb[c]
- Choline [extracellular space] <-> Choline [cytosol]. Choline transport, encoded by ND. GENE_LIST:
Equation: chol[e] = chol[c]
- Choline [cytosol] <-> Choline [mitochondrion]. Choline transport, encoded by ND. GENE_LIST:
Equation: chol[c] = chol[m]
- L-Phenylalanine [extracellular space] <-> L-Phenylalanine [cytosol]. L-Phenylalanine transport, encoded by ND. GENE_LIST:
Equation: phe-L[e] = phe-L[c]
- L-Phenylalanine [mitochondrion] <-> L-Phenylalanine [cytosol]. L-Phenylalanine transport, encoded by ND. GENE_LIST:
Equation: phe-L[m] = phe-L[c]
- Guanine [extracellular space] <-> Guanine [cytosol]. Guanine transport, encoded by ND. GENE_LIST:
Equation: gua[e] = gua[c]
- Guanine [cytosol] <-> Guanine [mitochondrion]. Guanine transport, encoded by ND. GENE_LIST:
Equation: gua[c] = gua[m]
- D-3-Amino-isobutanoate [cytosol] -> D-3-Amino-isobutanoate [extracellular space]. D-3-Amino-isobutanoate transport, encoded by ND. GENE_LIST:
Equation: 3aib-D[c] = 3aib-D[e]
- Dehydroascorbate [extracellular space] <-> Dehydroascorbate [cytosol]. Dehydroascorbate transport, encoded by ND. GENE_LIST:
Equation: dhdascb[e] = dhdascb[c]
- Methanol [extracellular space] <-> Methanol [cytosol]. Methanol transport, encoded by ND. GENE_LIST:
Equation: meoh[e] = meoh[c]
- 5alpha-Dihydrotestosterone [extracellular space] <-> 5alpha-Dihydrotestosterone [cytosol]. 5alpha-Dihydrotestosterone transport, encoded by ND. GENE_LIST:
Equation: 5adtststerone[e] = 5adtststerone[c]
- 7-alpha,25-Dihydroxycholesterol [cytosol] <-> 7-alpha,25-Dihydroxycholesterol [extracellular space]. 7-alpha,25-Dihydroxycholesterol transport, encoded by ND. GENE_LIST:
Equation: xoltri25[c] = xoltri25[e]
- Sphinganine 1-phosphate [cytosol] <-> Sphinganine 1-phosphate [extracellular space]. Sphinganine 1-phosphate transport, encoded by ND. GENE_LIST:
Equation: sph1p[c] = sph1p[e]
- Ethanol [extracellular space] <-> Ethanol [cytosol]. Ethanol transport, encoded by ND. GENE_LIST:
Equation: etoh[e] = etoh[c]
- Ethanol [cytosol] <-> Ethanol [mitochondrion]. Ethanol transport, encoded by ND. GENE_LIST:
Equation: etoh[c] = etoh[m]
- O2 [extracellular space] <-> O2 [cytosol]. O2 transport, encoded by ND. GENE_LIST:
Equation: o2[e] = o2[c]
- Acetaldehyde [extracellular space] <-> Acetaldehyde [cytosol]. Acetaldehyde transport, encoded by ND. GENE_LIST:
Equation: acald[e] = acald[c]
- Acetaldehyde [mitochondrion] <-> Acetaldehyde [cytosol]. Acetaldehyde transport, encoded by ND. GENE_LIST:
Equation: acald[m] = acald[c]
- L-Proline [extracellular space] <-> L-Proline [cytosol]. L-Proline transport, encoded by ND. GENE_LIST:
Equation: pro-L[e] = pro-L[c]
- L-Proline [cytosol] <-> L-Proline [mitochondrion]. L-Proline transport, encoded by ND. GENE_LIST:
Equation: pro-L[c] = pro-L[m]
- L-Lactate [extracellular space] <-> L-Lactate [cytosol]. L-Lactate transport, encoded by ND. GENE_LIST:
Equation: lac-L[e] = lac-L[c]
- L-Lactate [cytosol] <-> L-Lactate [mitochondrion]. L-Lactate transport, encoded by ND. GENE_LIST:
Equation: lac-L[c] = lac-L[m]
- Xylitol [extracellular space] <-> Xylitol [cytosol]. Xylitol transport, encoded by ND. GENE_LIST:
Equation: xylt[e] = xylt[c]
- Glycine [extracellular space] <-> Glycine [cytosol]. Glycine transport, encoded by ND. GENE_LIST:
Equation: gly[e] = gly[c]
- Glycine [cytosol] <-> Glycine [mitochondrion]. Glycine transport, encoded by ND. GENE_LIST:
Equation: gly[c] = gly[m]
- L-Carnitine [extracellular space] <-> L-Carnitine [cytosol]. L-Carnitine transport, encoded by ND. GENE_LIST:
Equation: crn[e] = crn[c]
- Glycerol [cytosol] <-> Glycerol [extracellular space]. Glycerol transport, encoded by ND. GENE_LIST:
Equation: glyc[c] = glyc[e]
- Pyridoxamine 5-phosphate [cytosol] <-> Pyridoxamine 5-phosphate [mitochondrion]. Pyridoxamine 5'-phosphate transport, encoded by ND. GENE_LIST:
Equation: pyam5p[c] = pyam5p[m]
- ADP [mitochondrion] + dGTP [cytosol] -> ADP [cytosol] + dGTP [mitochondrion]. dGTP and ADP transport, encoded by ND. GENE_LIST:
Equation: adp[m] + dgtp[c] = adp[c] + dgtp[m]
- Hydrogen peroxide [cytosol] <-> Hydrogen peroxide [mitochondrion]. Hydrogen peroxide transport, encoded by ND. GENE_LIST:
Equation: h2o2[c] = h2o2[m]
- Nicotinate [extracellular space] -> Nicotinate [cytosol]. Nicotinate transport, encoded by ND. GENE_LIST:
Equation: nac[e] = nac[c]
- Ammonium [cytosol] <-> Ammonium [extracellular space]. Ammonium transport, encoded by ND. GENE_LIST:
Equation: nh4[c] = nh4[e]
- Hexadecanoate (n-C16:0) [extracellular space] <-> Hexadecanoate (n-C16:0) [cytosol]. Hexadecanoate (n-C16:0) transport, encoded by ND. GENE_LIST:
Equation: hdca[e] = hdca[c]
- Deoxycytidine [extracellular space] <-> Deoxycytidine [cytosol]. Deoxycytidine transport, encoded by ND. GENE_LIST:
Equation: dcyt[e] = dcyt[c]
- 7,8-Dihydrofolate [cytosol] <-> 7,8-Dihydrofolate [mitochondrion]. 7,8-Dihydrofolate transport, encoded by ND. GENE_LIST:
Equation: dhf[c] = dhf[m]
- ATP [cytosol] + H2O [cytosol] + Riboflavin [extracellular space] -> ADP [cytosol] + H+ [cytosol] + Phosphate [cytosol] + Riboflavin [cytosol]. Riboflavin transport, encoded by ND. GENE_LIST:
Equation: atp[c] + h2o[c] + ribflv[e] = adp[c] + h[c] + pi[c] + ribflv[c]
- CO2 [cytosol] <-> CO2 [mitochondrion]. CO2 transport, encoded by ND. GENE_LIST:
Equation: co2[c] = co2[m]
- Hydroxymethylglutaryl-CoA [cytosol] <-> Hydroxymethylglutaryl-CoA [mitochondrion]. Hydroxymethylglutaryl-CoA transport, encoded by ND. GENE_LIST:
Equation: hmgcoa[c] = hmgcoa[m]
- L-Glutamine [extracellular space] <-> L-Glutamine [cytosol]. L-Glutamine transport, encoded by ND. GENE_LIST:
Equation: gln-L[e] = gln-L[c]
- L-Glutamine [cytosol] -> L-Glutamine [mitochondrion]. L-Glutamine transport, encoded by ND. GENE_LIST:
Equation: gln-L[c] = gln-L[m]
- D-Sorbitol [extracellular space] <-> D-Sorbitol [cytosol]. D-Sorbitol transport, encoded by ND. GENE_LIST:
Equation: sbt-D[e] = sbt-D[c]
- Sulfate [extracellular space] -> Sulfate [cytosol]. Sulfate transport, encoded by ND. GENE_LIST:
Equation: so4[e] = so4[c]
- Pyridoxine [extracellular space] <-> Pyridoxine [cytosol]. Pyridoxine transport, encoded by ND. GENE_LIST:
Equation: pydxn[e] = pydxn[c]
- L-Carnitine [mitochondrion] -> L-Carnitine [cytosol]. L-Carnitine transport, encoded by ND. GENE_LIST:
Equation: crn[m] = crn[c]
- Cys-Gly [extracellular space] -> Cys-Gly [cytosol]. Cys-Gly transport, encoded by ND. GENE_LIST:
Equation: cgly[e] = cgly[c]
- glycocholate [extracellular space] <-> glycocholate [cytosol]. glycocholate transport, encoded by ND. GENE_LIST:
Equation: gchola[e] = gchola[c]
- L-erythro-4-Hydroxyglutamate [cytosol] <-> L-erythro-4-Hydroxyglutamate [mitochondrion]. L-erythro-4-Hydroxyglutamate transport, encoded by ND. GENE_LIST:
Equation: e4hglu[c] = e4hglu[m]
- L-Methionine [mitochondrion] <-> L-Methionine [cytosol]. L-Methionine transport, encoded by ND. GENE_LIST:
Equation: met-L[m] = met-L[c]
- L-Methionine [extracellular space] <-> L-Methionine [cytosol]. L-Methionine transport, encoded by ND. GENE_LIST:
Equation: met-L[e] = met-L[c]
- 5-Phospho-alpha-D-ribose 1-diphosphate [cytosol] <-> 5-Phospho-alpha-D-ribose 1-diphosphate [mitochondrion]. 5-Phospho-alpha-D-ribose 1-diphosphate transport, encoded by ND. GENE_LIST:
Equation: prpp[c] = prpp[m]
- Glycerol 3-phosphate [cytosol] -> Glycerol 3-phosphate [mitochondrion]. Glycerol 3-phosphate transport, encoded by ND. GENE_LIST:
Equation: glyc3p[c] = glyc3p[m]
- ADP [mitochondrion] + dUTP [cytosol] -> ADP [cytosol] + dUTP [mitochondrion]. dUTP and ADP transport, encoded by ND. GENE_LIST:
Equation: adp[m] + dutp[c] = adp[c] + dutp[m]
- Glycerol [cytosol] <-> Glycerol [mitochondrion]. Glycerol transport, encoded by ND. GENE_LIST:
Equation: glyc[c] = glyc[m]
- ADP [cytosol] + ATP [mitochondrion] -> ATP [cytosol] + ADP [mitochondrion]. ADP and ATP transport, encoded by ND. GENE_LIST:
Equation: adp[c] + atp[m] = adp[m] + atp[c]
- 3alpha,7alpha,12alpha-Trihydroxy-5beta-cholestane [cytosol] <-> 3alpha,7alpha,12alpha-Trihydroxy-5beta-cholestane [mitochondrion]. 3alpha,7alpha,12alpha-Trihydroxy-5beta-cholestane transport, encoded by ND. GENE_LIST:
Equation: xoltriol[c] = xoltriol[m]
- Retinoate [cytosol] <-> Retinoate [extracellular space]. Retinoate transport, encoded by ND. GENE_LIST:
Equation: retn[c] = retn[e]
- Urate [cytosol] -> Urate [extracellular space]. Urate transport, encoded by ND. GENE_LIST:
Equation: urate[c] = urate[e]
- Ornithine [mitochondrion] <-> Ornithine [cytosol]. Ornithine transport, encoded by ND. GENE_LIST:
Equation: orn[m] = orn[c]
- Ornithine [extracellular space] <-> Ornithine [cytosol]. Ornithine transport, encoded by ND. GENE_LIST:
Equation: orn[e] = orn[c]
- O2 [cytosol] <-> O2 [mitochondrion]. O2 transport, encoded by ND. GENE_LIST:
Equation: o2[c] = o2[m]
- H2O [cytosol] <-> H2O [mitochondrion]. H2O transport, encoded by ND. GENE_LIST:
Equation: h2o[c] = h2o[m]
- O-Acetylcarnitine [cytosol] -> O-Acetylcarnitine [mitochondrion]. O-Acetylcarnitine transport, encoded by ND. GENE_LIST:
Equation: acrn[c] = acrn[m]
- D-Glucosamine [extracellular space] <-> D-Glucosamine [cytosol]. D-Glucosamine transport, encoded by ND. GENE_LIST:
Equation: gam[e] = gam[c]
- ATP [cytosol] + H2O [cytosol] + 3,5-Cyclic GMP [cytosol] -> ADP [cytosol] + H+ [cytosol] + Phosphate [cytosol] + 3,5-Cyclic GMP [extracellular space]. 3',5'-Cyclic GMP transport, encoded by ND. GENE_LIST:
Equation: 35cgmp[c] + atp[c] + h2o[c] = 35cgmp[e] + adp[c] + h[c] + pi[c]
- Flavin adenine dinucleotide oxidized [cytosol] + FMN [mitochondrion] -> Flavin adenine dinucleotide oxidized [mitochondrion] + FMN [cytosol]. FMN and Flavin adenine dinucleotide oxidized transport, encoded by ND. GENE_LIST:
Equation: fad[c] + fmn[m] = fad[m] + fmn[c]
- Prostaglandin E2 [extracellular space] <-> Prostaglandin E2 [cytosol]. Prostaglandin E2 transport, encoded by ND. GENE_LIST:
Equation: prostge2[e] = prostge2[c]
- Hydrogen peroxide [extracellular space] <-> Hydrogen peroxide [cytosol]. Hydrogen peroxide transport, encoded by ND. GENE_LIST:
Equation: h2o2[e] = h2o2[c]
- linoleic acid (all cis C18:2) n-6 [extracellular space] <-> linoleic acid (all cis C18:2) n-6 [cytosol]. linoleic acid (all cis C18:2) n-6 transport, encoded by ND. GENE_LIST:
Equation: lnlc[e] = lnlc[c]
- all-trans-retinol [extracellular space] -> all-trans-retinol [cytosol]. Retinol transport, encoded by ND. GENE_LIST:
Equation: retinol[e] = retinol[c]
- 3-mercaptolactate-cysteine disulfide [cytosol] -> 3-mercaptolactate-cysteine disulfide [extracellular space]. 3-mercaptolactate-cysteine disulfide transport, encoded by ND. GENE_LIST:
Equation: mercplaccys[c] = mercplaccys[e]
- Thymine [extracellular space] <-> Thymine [cytosol]. Thymine transport, encoded by ND. GENE_LIST:
Equation: thym[e] = thym[c]
- ATP [cytosol] + H2O [cytosol] + Phosphatidylethanolamine (bacteria) [extracellular space] -> ADP [cytosol] + H+ [cytosol] + Phosphate [cytosol] + Phosphatidylethanolamine (bacteria) [cytosol]. Phosphatidylethanolamine (bacteria) transport, encoded by ND. GENE_LIST:
Equation: atp[c] + h2o[c] + pe_BAC[e] = adp[c] + h[c] + pe_BAC[c] + pi[c]
- Phosphatidylethanolamine (bacteria) [cytosol] <-> Phosphatidylethanolamine (bacteria) [mitochondrion]. Phosphatidylethanolamine (bacteria) transport, encoded by ND. GENE_LIST:
Equation: pe_BAC[c] = pe_BAC[m]
- ATP [cytosol] + H2O [cytosol] + Phosphatidylethanolamine [extracellular space] -> ADP [cytosol] + H+ [cytosol] + Phosphate [cytosol] + Phosphatidylethanolamine [cytosol]. Phosphatidylethanolamine transport, encoded by ND. GENE_LIST:
Equation: atp[c] + h2o[c] + pe[e] = adp[c] + h[c] + pe[c] + pi[c]
- Phosphatidylethanolamine [cytosol] <-> Phosphatidylethanolamine [mitochondrion]. Phosphatidylethanolamine transport, encoded by ND. GENE_LIST:
Equation: pe[c] = pe[m]
- Uracil [extracellular space] <-> Uracil [cytosol]. Uracil transport, encoded by ND. GENE_LIST:
Equation: ura[e] = ura[c]
- Peptide [extracellular space] -> Peptide [cytosol]. Peptide transport, encoded by ND. GENE_LIST:
Equation: pepd[e] = pepd[c]
- Random peptide (special aminoacid carrier) [extracellular space] -> Random peptide (special aminoacid carrier) [cytosol]. Random peptide (special aminoacid carrier) transport, encoded by ND. GENE_LIST:
Equation: pepX[e] = pepX[c]
- Citrate [extracellular space] <-> Citrate [cytosol]. Citrate transport, encoded by ND. GENE_LIST:
Equation: cit[e] = cit[c]
- dTTP [extracellular space] <-> dTTP [cytosol]. dTTP transport, encoded by ND. GENE_LIST:
Equation: dttp[e] = dttp[c]
- ADP [mitochondrion] + dTTP [cytosol] -> ADP [cytosol] + dTTP [mitochondrion]. dTTP and ADP transport, encoded by ND. GENE_LIST:
Equation: adp[m] + dttp[c] = adp[c] + dttp[m]
- dTTP [cytosol] + dGDP [mitochondrion] -> dGDP [cytosol] + dTTP [mitochondrion]. dTTP and dGDP transport, encoded by ND. GENE_LIST:
Equation: dgdp[m] + dttp[c] = dgdp[c] + dttp[m]
- dGDP [cytosol] + dADP [mitochondrion] -> dADP [cytosol] + dGDP [mitochondrion]. dGDP and dADP transport, encoded by ND. GENE_LIST:
Equation: dadp[m] + dgdp[c] = dadp[c] + dgdp[m]
- ADP [mitochondrion] + dADP [cytosol] -> ADP [cytosol] + dADP [mitochondrion]. dADP and ADP transport, encoded by ND. GENE_LIST:
Equation: adp[m] + dadp[c] = adp[c] + dadp[m]
- dCTP [cytosol] + dADP [mitochondrion] -> dADP [cytosol] + dCTP [mitochondrion]. dADP and dCTP transport, encoded by ND. GENE_LIST:
Equation: dadp[m] + dctp[c] = dadp[c] + dctp[m]
- dADP [cytosol] + dTDP [mitochondrion] -> dTDP [cytosol] + dADP [mitochondrion]. dTDP and dADP transport, encoded by ND. GENE_LIST:
Equation: dadp[c] + dtdp[m] = dadp[m] + dtdp[c]
- dUTP [cytosol] + dADP [mitochondrion] -> dADP [cytosol] + dUTP [mitochondrion]. dUTP and dADP transport, encoded by ND. GENE_LIST:
Equation: dadp[m] + dutp[c] = dadp[c] + dutp[m]
- dADP [cytosol] + dCDP [mitochondrion] -> dCDP [cytosol] + dADP [mitochondrion]. dADP and dCDP transport, encoded by ND. GENE_LIST:
Equation: dadp[c] + dcdp[m] = dadp[m] + dcdp[c]
- dTDP [cytosol] + dADP [mitochondrion] -> dADP [cytosol] + dTDP [mitochondrion]. dTDP and dADP transport, encoded by ND. GENE_LIST:
Equation: dadp[m] + dtdp[c] = dadp[c] + dtdp[m]
- dADP [cytosol] + dGDP [mitochondrion] -> dGDP [cytosol] + dADP [mitochondrion]. dGDP and dADP transport, encoded by ND. GENE_LIST:
Equation: dadp[c] + dgdp[m] = dadp[m] + dgdp[c]
- dGTP [cytosol] + dADP [mitochondrion] -> dADP [cytosol] + dGTP [mitochondrion]. dGTP and dADP transport, encoded by ND. GENE_LIST:
Equation: dadp[m] + dgtp[c] = dadp[c] + dgtp[m]
- ATP [mitochondrion] + dADP [cytosol] -> ATP [cytosol] + dADP [mitochondrion]. dADP and ATP transport, encoded by ND. GENE_LIST:
Equation: atp[m] + dadp[c] = atp[c] + dadp[m]
- dCDP [cytosol] + dADP [mitochondrion] -> dADP [cytosol] + dCDP [mitochondrion]. dADP and dCDP transport, encoded by ND. GENE_LIST:
Equation: dadp[m] + dcdp[c] = dadp[c] + dcdp[m]
- dADP [cytosol] + dUDP [mitochondrion] -> dUDP [cytosol] + dADP [mitochondrion]. dUDP and dADP transport, encoded by ND. GENE_LIST:
Equation: dadp[c] + dudp[m] = dadp[m] + dudp[c]
- dTTP [cytosol] + dADP [mitochondrion] -> dADP [cytosol] + dTTP [mitochondrion]. dTTP and dADP transport, encoded by ND. GENE_LIST:
Equation: dadp[m] + dttp[c] = dadp[c] + dttp[m]
- dATP [cytosol] + dADP [mitochondrion] -> dADP [cytosol] + dATP [mitochondrion]. dADP and dATP transport, encoded by ND. GENE_LIST:
Equation: dadp[m] + datp[c] = dadp[c] + datp[m]
- dUDP [cytosol] + dADP [mitochondrion] -> dADP [cytosol] + dUDP [mitochondrion]. dUDP and dADP transport, encoded by ND. GENE_LIST:
Equation: dadp[m] + dudp[c] = dadp[c] + dudp[m]
- dATP [cytosol] + dUDP [mitochondrion] -> dUDP [cytosol] + dATP [mitochondrion]. dUDP and dATP transport, encoded by ND. GENE_LIST:
Equation: datp[c] + dudp[m] = datp[m] + dudp[c]
- dUDP [cytosol] + dTDP [mitochondrion] -> dTDP [cytosol] + dUDP [mitochondrion]. dTDP and dUDP transport, encoded by ND. GENE_LIST:
Equation: dtdp[m] + dudp[c] = dtdp[c] + dudp[m]
- ATP [mitochondrion] + dTDP [cytosol] -> ATP [cytosol] + dTDP [mitochondrion]. dTDP and ATP transport, encoded by ND. GENE_LIST:
Equation: atp[m] + dtdp[c] = atp[c] + dtdp[m]
- dATP [cytosol] + dTDP [mitochondrion] -> dTDP [cytosol] + dATP [mitochondrion]. dTDP and dATP transport, encoded by ND. GENE_LIST:
Equation: datp[c] + dtdp[m] = datp[m] + dtdp[c]
- dTDP [cytosol] + dUDP [mitochondrion] -> dUDP [cytosol] + dTDP [mitochondrion]. dTDP and dUDP transport, encoded by ND. GENE_LIST:
Equation: dtdp[c] + dudp[m] = dtdp[m] + dudp[c]
- dCDP [cytosol] + dTDP [mitochondrion] -> dTDP [cytosol] + dCDP [mitochondrion]. dTDP and dCDP transport, encoded by ND. GENE_LIST:
Equation: dcdp[c] + dtdp[m] = dcdp[m] + dtdp[c]
- dGDP [cytosol] + dCDP [mitochondrion] -> dCDP [cytosol] + dGDP [mitochondrion]. dGDP and dCDP transport, encoded by ND. GENE_LIST:
Equation: dcdp[m] + dgdp[c] = dcdp[c] + dgdp[m]